# Sulfur cycle - Methanohalobium evestigatum
KEGG pathway mev01320
Organism: Methanohalobium evestigatum (Prokaryotes > Archaea > Methanobacteriota > Methanohalobium)
Projected from a reference pathway through KEGG orthologs, so not all of it need apply to this organism.
Class: Pathway map

Sulfur is one of the six most common chemical elements CHNOPS that constitute living organisms. This map shows a biogeochemical cycle of sulfur compounds and how different microorganisms are responsible for chemical transformations under different environments including atmospheric, hydrospheric and lithospheric environments. Details of chemical reactions and responsible enzymes are shown in map00920 for Sulfur metabolism. Here chemical transformations are represented by KEGG modules, including sulfur reduction from elemental sulfur to hydrogen sulfide by sulfur-reducing bacteria and archaea, sulfide oxidation from hydrogen sulfide to elemental sulfur by sulfur-oxidizing phototrophs, sulfur oxidataion from thiosulfate to sulfate by sulfur-oxidizing chemotrophs, dissimilatory sulfate reduction by sulfate-reducing bacteria and archaea, and assimilatory sulfate reduction by both prokaryotes and eukaryotes excluding animals.

## Assimilatory sulfate reduction, sulfate => H2S (module M00176, partly present)
(1) Sulfate => Adenylyl sulfate. ATP + Sulfate <=> Diphosphate + Adenylyl sulfate (R00529, EC 2.7.7.4). Catalysed by sulfate adenylyltransferase: Metev_0880.
(2) Adenylyl sulfate => 3'-Phosphoadenylyl sulfate. ATP + Adenylyl sulfate <=> ADP + 3'-Phosphoadenylyl sulfate (R00509, EC 2.7.1.25). Catalysed by adenylylsulfate kinase: Metev_1147.
(3) 3'-Phosphoadenylyl sulfate => Sulfite. Thioredoxin + 3'-Phosphoadenylyl sulfate <=> Thioredoxin disulfide + Sulfite + Adenosine 3',5'-bisphosphate (R02021, EC 1.8.4.8). Catalysed by phosphoadenosine phosphosulfate reductase: Metev_0151, Metev_0881, Metev_1141, Metev_1455, Metev_2254.
(4) Sulfite => Hydrogen sulfide. Reaction R00858 or R00859. No gene is listed for this step.

## Further reactions
  Hydrogen sulfide => L-Cysteine. O-Acetyl-L-serine + Hydrogen sulfide <=> L-Cysteine + Acetate (R00897, EC 2.5.1.47). Catalysed by cysteine synthase: Metev_1879.

## Modules complete in this genome
  Cysteine biosynthesis, serine => cysteine (M00021)
